A KEGG organism pathway
Organism: Sphingobacterium sp. ML3W (Prokaryotes > Bacteria > Bacteroidota > Sphingobacterium)
The steps and any description are KEGG's general ones. This genome's genes are matched to them by orthology.

[Reaction sequence 1]
(1) Catechol => cis,cis-Muconate. Catechol + Oxygen <=> cis,cis-Muconate (R00817, EC 1.13.11.1). Catalysed by catechol 1,2-dioxygenase: KO02_15955.
(2) cis,cis-Muconate <=> (S)-5-Oxo-2,5-dihydrofuran-2-acetate (R06989, EC 5.5.1.1). Catalysed by muconate cycloisomerase: KO02_15945.
(3) (S)-5-Oxo-2,5-dihydrofuran-2-acetate <=> 2-Oxo-2,3-dihydrofuran-5-acetate (R06990, EC 5.3.3.4). Catalysed by muconolactone D-isomerase: KO02_15950.
(4) 2-Oxo-2,3-dihydrofuran-5-acetate => 3-Oxoadipate. 2-Oxo-2,3-dihydrofuran-5-acetate + H2O <=> 3-Oxoadipate (R02991, EC 3.1.1.24). Catalysed by 3-oxoadipate enol-lactonase: KO02_15980.

[Further reactions]
  2-Hydroxymuconate <=> gamma-Oxalocrotonate (R03966, EC 5.3.2.6). Catalysed by 4-oxalocrotonate tautomerase: KO02_10195.
  3-Oxoadipyl-CoA => Succinyl-CoA + Acetyl-CoA. Succinyl-CoA + Acetyl-CoA <=> CoA + 3-Oxoadipyl-CoA (R00829, EC 2.3.1.16, 2.3.1.174). Catalysed by acetyl-CoA acyltransferase: KO02_20655; 3-oxoadipyl-CoA thiolase: KO02_15995.
  2-Carboxy-2,5-dihydro-5-oxofuran-2-acetate <=> 2-Oxo-2,3-dihydrofuran-5-acetate. 2-Carboxy-2,5-dihydro-5-oxofuran-2-acetate <=> 2-Oxo-2,3-dihydrofuran-5-acetate + CO2 (R03470, EC 4.1.1.44). Catalysed by 4-carboxymuconolactone decarboxylase: KO02_08305.
  3-Hydroxypimeloyl-CoA => 3-Oxopimeloyl-CoA. 3-Hydroxypimeloyl-CoA + NAD+ <=> 3-Oxopimeloyl-CoA + NADH + H+ (R05305, EC 1.1.1.35). Catalysed by 3-hydroxyacyl-CoA dehydrogenase / enoyl-CoA hydratase / 3-hydroxybutyryl-CoA epimerase: KO02_06535; 3-hydroxyacyl-CoA dehydrogenase: KO02_20660.
  3-Oxopimeloyl-CoA => Glutaryl-CoA. 3-Oxopimeloyl-CoA + CoA <=> Glutaryl-CoA + Acetyl-CoA (R05586, EC 2.3.1.16). Catalysed by acetyl-CoA acyltransferase: KO02_20655.
  Glutaryl-CoA => Crotonoyl-CoA. Glutaryl-CoA + Electron-transferring flavoprotein <=> Crotonoyl-CoA + Reduced electron-transferring flavoprotein + CO2 (R02488, EC 1.3.8.6). Catalysed by glutaryl-CoA dehydrogenase: KO02_02855, KO02_18705.
  Crotonoyl-CoA => (S)-3-Hydroxybutanoyl-CoA. (S)-3-Hydroxybutanoyl-CoA <=> Crotonoyl-CoA + H2O (R03026, EC 4.2.1.17). Catalysed by 3-hydroxyacyl-CoA dehydrogenase / enoyl-CoA hydratase / 3-hydroxybutyryl-CoA epimerase: KO02_06535.
  Acetoacetyl-CoA => Acetyl-CoA. 2 Acetyl-CoA <=> CoA + Acetoacetyl-CoA (R00238, EC 2.3.1.16, 2.3.1.9). Catalysed by acetyl-CoA C-acetyltransferase: KO02_06545; acetyl-CoA acyltransferase: KO02_20655.
  Benzoate => (1R,6S)-1,6-Dihydroxycyclohexa-2,4-diene-1-carboxylate. Benzoate + NADH + H+ + Oxygen <=> (1R,6S)-1,6-Dihydroxycyclohexa-2,4-diene-1-carboxylate + NAD+ (R05621, EC 1.14.12.10). Catalysed by benzoate/toluate 1,2-dioxygenase subunit alpha: KO02_15960; benzoate/toluate 1,2-dioxygenase subunit beta: KO02_15965; benzoate/toluate 1,2-dioxygenase reductase component: KO02_15970.
  (1R,6S)-1,6-Dihydroxycyclohexa-2,4-diene-1-carboxylate => Catechol. (1R,6S)-1,6-Dihydroxycyclohexa-2,4-diene-1-carboxylate + NAD+ <=> Catechol + NADH + CO2 + H+ (R00813, EC 1.3.1.25). Catalysed by dihydroxycyclohexadiene carboxylate dehydrogenase: benD (KO02_15975).
  Benzoate => (1R,6S)-1,6-Dihydroxycyclohexa-2,4-diene-1-carboxylate. Benzoate + NADPH + H+ + Oxygen <=> (1R,6S)-1,6-Dihydroxycyclohexa-2,4-diene-1-carboxylate + NADP+ (R05622, EC 1.14.12.10). Catalysed by benzoate/toluate 1,2-dioxygenase subunit alpha: KO02_15960; benzoate/toluate 1,2-dioxygenase subunit beta: KO02_15965; benzoate/toluate 1,2-dioxygenase reductase component: KO02_15970.

This pathway is Benzoate degradation - Sphingobacterium sp. ML3W.
KEGG pathway sht00362
Class: Metabolism > Xenobiotics biodegradation and metabolism

[Modules complete in this genome]
  Benzoate degradation, benzoate => catechol / methylbenzoate => methylcatechol (M00551)
  Catechol ortho-cleavage, catechol => 3-oxoadipate (M00568)
